The Consensus Genome-Scale Metabolic Model of Yeast (hongzhonglu/digital_cell_course): Transport [c, m]
Organism: Saccharomyces cerevisiae S288C
105 reactions and 24 genes.

reaction | equation | compartment | EC | gene rule | PMID
r_1100: 3-hexaprenyl-4,5-dihydroxybenzoate transport | 3-hexaprenyl-4,5-dihydroxybenzoic acid [cytoplasm] <=> 3-hexaprenyl-4,5-dihydroxybenzoic acid [mitochondrion] | several | - | - | 11583838
r_1110: ADP/ATP transporter | ADP [cytoplasm] + ATP [mitochondrion] <=> ADP [mitochondrion] + ATP [cytoplasm] | several | - | PET9 or AAC3 or AAC1 | 22672422, 7003152, 14998997
r_1129: coenzyme A transport | CoA [cytoplasm] => CoA [mitochondrion] | several | - | LEU5 | 11158296
r_1137: D-lactate transport | (R)-lactate [cytoplasm] + H+ [cytoplasm] => (R)-lactate [mitochondrion] + H+ [mitochondrion] | several | - | - | 14871487
r_1138: D-lactate/pyruvate antiport | (R)-lactate [cytoplasm] + pyruvate [mitochondrion] <=> (R)-lactate [mitochondrion] + pyruvate [cytoplasm] | several | - | - | 14871487
r_2034: pyruvate transport | H+ [cytoplasm] + pyruvate [cytoplasm] => H+ [mitochondrion] + pyruvate [mitochondrion] | several | - | (MPC1 and MPC3) or (MPC1 and MPC2) | 22628558
r_1179: iron (II) transport | iron(2+) [cytoplasm] => iron(2+) [mitochondrion] | several | - | MRS3 or MRS4 | 9660806
r_1182: isopentenyl diphosphate transport | isopentenyl diphosphate [cytoplasm] <=> isopentenyl diphosphate [mitochondrion] | several | - | - | 11583838
r_1194: L-glutamate transport | L-glutamate [cytoplasm] => L-glutamate [mitochondrion] | several | - | AGC1 | 14622413
r_1226: malate transport | (S)-malate [cytoplasm] + phosphate [mitochondrion] => (S)-malate [mitochondrion] + phosphate [cytoplasm] | several | - | DIC1 | -
r_1237: ornithine transport | H+ [cytoplasm] + ornithine [mitochondrion] => H+ [mitochondrion] + ornithine [cytoplasm] | several | - | ORT1 | 10428783
r_1242: pentaprenyl diphosphate transport | pentaprenyl diphosphate [cytoplasm] <=> pentaprenyl diphosphate [mitochondrion] | several | - | - | 11583838
r_1245: phosphate transport | H+ [cytoplasm] + phosphate [cytoplasm] => H+ [mitochondrion] + phosphate [mitochondrion] | several | - | PIC2 or MIR1 | -
r_1264: succinate transport | phosphate [mitochondrion] + succinate [cytoplasm] => phosphate [cytoplasm] + succinate [mitochondrion] | several | - | DIC1 | -
r_1265: succinate-fumarate transport | fumarate [mitochondrion] + succinate [cytoplasm] => fumarate [cytoplasm] + succinate [mitochondrion] | several | - | SFC1 | 9395087
r_1567: 2-dehydro-3-deoxy-D-arabino-heptonate7-phohsphate transport | 7-phospho-2-dehydro-3-deoxy-D-arabino-heptonic acid [cytoplasm] <=> 7-phospho-2-dehydro-3-deoxy-D-arabino-heptonic acid [mitochondrion] | several | - | - | -
r_1568: 2-dehydropantoate transport | 2-dehydropantoate [cytoplasm] <=> 2-dehydropantoate [mitochondrion] | several | - | - | -
r_1574: 2-isopropylmalate transport | 2-isopropylmalate [cytoplasm] <=> 2-isopropylmalate [mitochondrion] | several | - | OAC1 | -
r_1576: 2-methyl-1-butanol transport | 2-methylbutanol [cytoplasm] <=> 2-methylbutanol [mitochondrion] | several | - | - | -
r_1579: 2-methylbutanal transport | 2-methylbutanal [cytoplasm] <=> 2-methylbutanal [mitochondrion] | several | - | - | -
r_1583: 2-methylpropanal transport | isobutyraldehyde [cytoplasm] <=> isobutyraldehyde [mitochondrion] | several | - | - | -
r_1585: 2-oxobutanoate transporter | 2-oxobutanoate [cytoplasm] <=> 2-oxobutanoate [mitochondrion] | several | - | AQR1 or JEN1 | -
r_1591: 2-phenylethanol transport | 2-phenylethanol [mitochondrion] <=> 2-phenylethanol [cytoplasm] | several | - | - | -
r_1595: 3-carboxy-4-methyl-2-oxopentanoate transport | (2S)-2-isopropyl-3-oxosuccinate [cytoplasm] <=> (2S)-2-isopropyl-3-oxosuccinate [mitochondrion] | several | - | - | -
r_1596: 3-methyl-2-oxopentanoate transport | (S)-3-methyl-2-oxopentanoate [cytoplasm] <=> (S)-3-methyl-2-oxopentanoate [mitochondrion] | several | - | - | -
r_1600: 3-methylbutanal transport | 3-methylbutanal [cytoplasm] <=> 3-methylbutanal [mitochondrion] | several | - | - | -
r_1601: 3-octaprenyl-4-hydroxybenzoate transport | 3-hexaprenyl-4-hydroxybenzoic acid [cytoplasm] <=> 3-hexaprenyl-4-hydroxybenzoic acid [mitochondrion] | several | - | - | -
r_1606: 4-aminobenzoate transport | 4-aminobenzoate [cytoplasm] <=> 4-aminobenzoate [mitochondrion] | several | - | - | -
r_1607: 4-aminobutanal transport | 4-aminobutanal [cytoplasm] <=> 4-aminobutanal [mitochondrion] | several | - | - | -
r_1608: 4-aminobutyrate transport | gamma-aminobutyrate [cytoplasm] <=> gamma-aminobutyrate [mitochondrion] | several | - | - | -
r_1609: 4-hydroxy-2-oxoglutarate transport | 4-hydroxy-2-oxoglutarate [cytoplasm] <=> 4-hydroxy-2-oxoglutarate [mitochondrion] | several | - | - | -
r_1611: 4-hydroxybenzoate transport | 4-hydroxybenzoate [cytoplasm] <=> 4-hydroxybenzoate [mitochondrion] | several | - | - | -
r_1622: 5-aminolevulinate transport | 5-aminolevulinate [cytoplasm] <=> 5-aminolevulinate [mitochondrion] | several | - | - | -
r_1632: acetaldehyde transport | acetaldehyde [mitochondrion] <=> acetaldehyde [cytoplasm] | several | - | - | -
r_1640: adenine transport | adenine [cytoplasm] <=> adenine [mitochondrion] | several | - | - | -
r_1658: asparagine transport | L-asparagine [cytoplasm] => L-asparagine [mitochondrion] | several | - | GNP1 | -
r_1696: CO2 transport | CO2 [cytoplasm] <=> CO2 [mitochondrion] | several | - | - | -
r_1708: D-erythrose 4-phosphate transport | D-erythrose 4-phosphate [cytoplasm] <=> D-erythrose 4-phosphate [mitochondrion] | several | - | - | -
r_1738: dhnpt transport | 7,8-dihydroneopterin [cytoplasm] <=> 7,8-dihydroneopterin [mitochondrion] | several | - | - | -
r_1743: dihydrofolate transport | dihydrofolic acid [cytoplasm] <=> dihydrofolic acid [mitochondrion] | several | - | - | -
r_1745: dihydropteroate transport | 7,8-dihydropteroate [cytoplasm] <=> 7,8-dihydropteroate [mitochondrion] | several | - | - | -
r_1746: dihydroxyacetone phosphate transport | dihydroxyacetone phosphate [mitochondrion] <=> dihydroxyacetone phosphate [cytoplasm] | several | - | - | 22672422
r_1763: ethanol transport, mitochondrial | ethanol [cytoplasm] <=> ethanol [mitochondrion] | several | - | - | -
r_1766: farnesyl diphosphate transport | farnesyl diphosphate [cytoplasm] <=> farnesyl diphosphate [mitochondrion] | several | - | - | -
r_1794: formate transport | formate [mitochondrion] => formate [cytoplasm] | several | - | - | -
r_1809: glycerol-3-phosphate shuttle | glycerol 3-phosphate [cytoplasm] <=> glycerol 3-phosphate [mitochondrion] | several | - | - | 22672422
r_1811: glycine transport | L-glycine [cytoplasm] <=> L-glycine [mitochondrion] | several | - | YMC1 | -
r_1812: glycoaldehyde transport | glycolaldehyde [cytoplasm] <=> glycolaldehyde [mitochondrion] | several | - | - | -
r_1819: guanine transport | guanine [cytoplasm] <=> guanine [mitochondrion] | several | - | - | -
r_1822: guanosine transport | guanosine [cytoplasm] => guanosine [mitochondrion] | several | - | - | -
r_1840: hydroxymethylglutaryl-CoA transport | 3-hydroxy-3-methylglutaryl-CoA [cytoplasm] <=> 3-hydroxy-3-methylglutaryl-CoA [mitochondrion] | several | - | - | -
r_1844: indole-3-acetaldehyde transport | indol-3-ylacetaldehyde [cytoplasm] <=> indol-3-ylacetaldehyde [mitochondrion] | several | - | - | -
r_1846: indole-3-acetate transport | indole-3-acetate [cytoplasm] <=> indole-3-acetate [mitochondrion] | several | - | - | -
r_1864: isoamyl alcohol transport | isoamylol [cytoplasm] <=> isoamylol [mitochondrion] | several | - | - | -
r_1869: isobutyl alcohol transport | isobutanol [cytoplasm] <=> isobutanol [mitochondrion] | several | - | - | -
r_1874: L-alanine transport | L-alanine [mitochondrion] => L-alanine [cytoplasm] | several | - | - | -
r_1884: L-erythro-4-hydroxyglutamate transport | erythro-4-hydroxy-L-glutamic acid [cytoplasm] <=> erythro-4-hydroxy-L-glutamic acid [mitochondrion] | several | - | - | -
r_1898: L-isoleucine transport | L-isoleucine [mitochondrion] => L-isoleucine [cytoplasm] | several | - | - | -
r_1905: L-proline transport | L-proline [cytoplasm] <=> L-proline [mitochondrion] | several | - | - | -
r_1935: methionine transport | L-methionine [mitochondrion] => L-methionine [cytoplasm] | several | - | GNP1 | -
r_1965: NH3 transport | ammonium [cytoplasm] <=> ammonium [mitochondrion] | several | - | - | -
r_1978: O2 transport | oxygen [cytoplasm] <=> oxygen [mitochondrion] | several | - | - | -
r_1996: panthetheine 4'-phosphate transport | pantetheine 4'-phosphate [cytoplasm] <=> pantetheine 4'-phosphate [mitochondrion] | several | - | - | -
r_2003: phenylacetaldehyde transport | phenylacetaldehyde [cytoplasm] <=> phenylacetaldehyde [mitochondrion] | several | - | - | -
r_2004: phenylalanine transport | L-phenylalanine [cytoplasm] => L-phenylalanine [mitochondrion] | several | - | - | -
r_2022: protoporphyrinogen IX transport | protoporphyrinogen [cytoplasm] <=> protoporphyrinogen [mitochondrion] | several | - | - | -
r_2023: PRPP transport | PRPP [cytoplasm] <=> PRPP [mitochondrion] | several | - | - | -
r_2032: pyrophosphate transport | diphosphate [cytoplasm] <=> diphosphate [mitochondrion] | several | - | - | -
r_2036: quinolinate transport | quinolinate [cytoplasm] <=> quinolinate [mitochondrion] | several | - | - | -
r_2039: riboflavin transport | riboflavin [cytoplasm] => riboflavin [mitochondrion] | several | - | - | -
r_2042: S-adenosyl-L-homocysteine transport | S-adenosyl-L-homocysteine [cytoplasm] <=> S-adenosyl-L-homocysteine [mitochondrion] | several | - | - | -
r_2045: serine transport | L-serine [cytoplasm] <=> L-serine [mitochondrion] | several | - | GNP1 | -
r_2072: threonine transport | L-threonine [cytoplasm] => L-threonine [mitochondrion] | several | - | GNP1 | -
r_2082: tryptophan transport | L-tryptophan [cytoplasm] => L-tryptophan [mitochondrion] | several | - | - | -
r_2085: tryptophol transport | tryptophol [cytoplasm] <=> tryptophol [mitochondrion] | several | - | - | -
r_2086: tyrosine transport | L-tyrosine [cytoplasm] => L-tyrosine [mitochondrion] | several | - | - | -
r_2093: valine transport | L-valine [cytoplasm] <=> L-valine [mitochondrion] | several | - | - | -
r_2096: water diffusion | H2O [cytoplasm] <=> H2O [mitochondrion] | several | - | - | -
r_2129: proton leak | H+ [cytoplasm] => H+ [mitochondrion] | several | - | - | 22672422
r_4040: heme a transport | heme a [mitochondrion] <=> heme a [cytoplasm] | several | - | - | -
r_4476: N-acetyl-L-glutamate transport | N-acetyl-L-glutamate [cytoplasm] <=> N-acetyl-L-glutamate [mitochondrion] | several | - | - | -
r_4605: nicotinate transport | H+ [cytoplasm] + nicotinate [cytoplasm] <=> H+ [mitochondrion] + nicotinate [mitochondrion] | several | - | - | -
r_4608: propionyl-CoA transport | ATP [cytoplasm] + H2O [cytoplasm] + propionyl-CoA [cytoplasm] => ADP [mitochondrion] + H+ [mitochondrion] + phosphate [mitochondrion] + propionyl-CoA [mitochondrion] | several | - | - | -
r_4613: oleate transport | oleate [cytoplasm] <=> oleate [mitochondrion] | several | - | - | -
r_4615: L-glutamine transport | L-glutamine [cytoplasm] <=> L-glutamine [mitochondrion] | several | - | - | -
r_4621: O-acetyl-L-serine transport | O-acetyl-L-serine [cytoplasm] <=> O-acetyl-L-serine [mitochondrion] | several | - | - | -
r_4622: hydrogen sulfide transport | hydrogen sulfide [cytoplasm] <=> hydrogen sulfide [mitochondrion] | several | - | - | -
r_4623: L-cysteinylglycine transport | H+ [cytoplasm] + L-cysteinylglycine [cytoplasm] <=> H+ [mitochondrion] + L-cysteinylglycine [mitochondrion] | several | - | - | -
r_4625: thiosulfate transport | thiosulfate [cytoplasm] <=> thiosulfate [mitochondrion] | several | - | - | -
r_4626: sulphite transport | sulphite [cytoplasm] <=> sulphite [mitochondrion] | several | - | - | -
r_4634: ethyl hexanoate transport, mitochondrial | ethyl hexanoate [mitochondrion] <=> ethyl hexanoate [cytoplasm] | several | - | - | -
r_4635: ethyl octanoate transport, mitochondrial | ethyl octanoate [mitochondrion] <=> ethyl octanoate [cytoplasm] | several | - | - | -
r_4636: ethyl butanoate transport, mitochondrial | ethyl butanoate [mitochondrion] <=> ethyl butanoate [cytoplasm] | several | - | - | -
r_4637: hexyl acetate transport, mitochondrial | hexyl acetate [mitochondrion] => hexyl acetate [cytoplasm] | several | - | - | -
r_4638: ethyl decanoate transport, mitochondrial | ethyl decanoate [mitochondrion] => ethyl decanoate [cytoplasm] | several | - | - | -
r_4650: ethyl acetate transport, mitochondrial | ethyl acetate [mitochondrion] => ethyl acetate [cytoplasm] | several | - | - | -
r_4655: 1-propyl alcohol transport, mitochondrial | propanol [mitochondrion] <=> propanol [cytoplasm] | several | - | - | -
r_4664: methionol transport, mitochondrial | methionol [mitochondrion] <=> methionol [cytoplasm] | several | - | - | -
r_4673: tyrosol transport, mitochondrial | tyrosol [mitochondrion] <=> tyrosol [cytoplasm] | several | - | - | -
r_4697: ethyl propionate transport, mitochondrial | ethyl propionate [mitochondrion] <=> ethyl propionate [cytoplasm] | several | - | - | -
r_4745: polyphosphate transport, c-m | H+ [cytoplasm] + polyphosphate [cytoplasm] <=> H+ [mitochondrion] + polyphosphate [mitochondrion] | several | - | - | -
r_1099: 2-oxoadipate and 2-oxoglutarate transport | 2-oxoadipic acid [mitochondrion] + 2-oxoglutarate [cytoplasm] <=> 2-oxoadipic acid [cytoplasm] + 2-oxoglutarate [mitochondrion] | several | - | ODC2 or ODC1 | 16844075, 11013234
r_1112: AKG transporter, mitochonrial | 2-oxoglutarate [cytoplasm] + citrate [mitochondrion] <=> 2-oxoglutarate [mitochondrion] + citrate [cytoplasm] | several | - | YHM2 | 20371607
r_2132: oxoglutarate/malate exchange | (S)-malate [cytoplasm] + 2-oxoglutarate [mitochondrion] => (S)-malate [mitochondrion] + 2-oxoglutarate [cytoplasm] | several | - | ODC2 or ODC1 | 16844075
r_1127: citrate transport | citrate [cytoplasm] + phosphoenolpyruvate [mitochondrion] <=> citrate [mitochondrion] + phosphoenolpyruvate [cytoplasm] | several | - | CTP1 | -